Citrate cycle (TCA cycle) in Chlamydia trachomatis serovar A (strain A2497)
Subsystem of Path2Models BMID000000142015, a genome-scale metabolic model of Chlamydia trachomatis serovar A (strain A2497). It holds 21 reactions and 17 genes.
The model assigns no subsystems; reactions are grouped by the KEGG pathway of their KEGG reaction, so a group may be only a fragment of its pathway. Arrows are two-way because the pipeline did not curate directions.

reaction | equation | compartment | EC | gene rule | PMID
MNXR5404_i: oxalosuccinate carboxy-lyase (2-oxoglutarate-forming) | H(+) + oxalatosuccinate(3-) <-> CO(2) + 2-oxoglutarate | intracellular | 1.1.1.41, 1.1.1.42, 4.1.1.- | - | -
MNXR59171_i: R00621 | 2 H(+) + 2-oxoglutarate + Thiamine diphosphate <-> CO(2) + 3-Carboxy-1-hydroxypropyl-ThPP | intracellular | 1.2.4.2 | CTR_0531 or CTR_0541 or CTR_3991 or CTR_5601 | -
MNXR59473_i: R03316 | [Dihydrolipoyllysine-residue succinyltransferase] S-succinyldihydrolipoyllysine + Thiamine diphosphate <-> 3-Carboxy-1-hydroxypropyl-ThPP + Enzyme N6-(lipoyl)lysine | intracellular | 1.2.4.2 | CTR_0531 or CTR_0541 or CTR_3991 or CTR_5601 | -
MNXR59470_i: R03270 | H(+) + [Dihydrolipoyllysine-residue acetyltransferase] S-acetyldihydrolipoyllysine + Thiamine diphosphate <-> 2-Hydroxyethyl-ThPP + Enzyme N6-(lipoyl)lysine | intracellular | 1.2.4.1 | CTR_2401 or CTR_2411 or CTR_2421 or CTR_5601 | -
MNXR59103_i: pyruvate:thiamin diphosphate acetaldehydetransferase (decarboxylating) | H(+) + H(+) + pyruvate + Thiamine diphosphate <-> CO(2) + 2-Hydroxyethyl-ThPP | intracellular | 1.2.4.1, 2.2.1.6, 4.1.1.1 | CTR_2401 or CTR_2411 or CTR_2421 or CTR_5601 or MetaCyc_GJU4_259_MONOMER or MetaCyc_GJU4_260_MONOMER or MetaCyc_GJU4_261_MONOMER | -
MNXR55831_i: GTP:oxaloacetate carboxy-lyase (adding GTP;phosphoenolpyruvate-forming) | H(+) + oxaloacetate + GTP <-> CO(2) + GDP(2-) + phosphoenolpyruvate | intracellular | 4.1.1.32 | CTR_7141 or MetaCyc_GJU4_751_MONOMER | -
MNXR57656_i: ITP:oxaloacetate carboxy-lyase (adding ITP; phosphoenolpyruvate-forming) | H(+) + CO(2) + phosphoenolpyruvate + IDP <-> ITP(3-) + oxaloacetate | intracellular | 4.1.1.32, 4.1.1.49 | CTR_7141 | -
MNXR59181_i: Succinate:CoA ligase (IDP-forming) | H(+) + phosphate + IDP + succinyl-CoA(5-) <-> CoA + succinate(2-) + ITP(3-) | intracellular | 6.2.1.4 | CTR_8281 or CTR_8291 | -
MNXR4958_i: Succinate:CoA ligase (ADP-forming) | ADP + phosphate + succinyl-CoA(5-) <-> CoA + succinate(2-) + ATP | intracellular | 6.2.1.4, 6.2.1.5 | CTR_8281 or CTR_8291 | -
MNXR55927_i: Succinate:CoA ligase (GDP-forming) | H(+) + CoA + succinate(2-) + GTP <-> GDP(2-) + phosphate + succinyl-CoA(5-) | intracellular | 6.2.1.4 | CTR_8281 or CTR_8291 | -
MNXR15076_i: succinyl-CoA:enzyme N6-(dihydrolipoyl)lysine S-succinyltransferase | dihydrolipoylprotein + succinyl-CoA(5-) <-> CoA + [Dihydrolipoyllysine-residue succinyltransferase] S-succinyldihydrolipoyllysine | intracellular | 2.3.1.61 | CTR_0541 or CTR_3991 or CTR_0531 or CTR_5601 | -
MNXR3972_i: 2-oxoglutarate:ferredoxin oxidoreductase (decarboxylating) | 2 H(+) + CO(2) + 2 reduced ferredoxin + succinyl-CoA(5-) <-> CoA + 2 oxidized ferredoxin + 2-oxoglutarate | intracellular | 1.2.7.3 | CTR_0531 or CTR_0541 or CTR_3991 or CTR_5601 | -
MNXR56605_i: pyruvate:ferredoxin 2-oxidoreductase (CoA-acetylating) | H(+) + CO(2) + reduced ferredoxin + acetyl-CoA(4-) <-> CoA + oxidized ferredoxin + pyruvate | intracellular | 1.2.7.-, 1.2.7.1 | CTR_2401 or CTR_2411 or CTR_2421 or CTR_5601 | -
MNXR35686_i: Succinate:ubiquinone oxidoreductase | succinate(2-) + Ubiquinone <-> Ubiquinol + fumarate(2-) | intracellular | 1.3.5.1 | CTR_5941 | -
MNXR2338_i: (S)-malate hydro-lyase (fumarate-forming) | H2O + fumarate(2-) <-> (S)-malate | intracellular | 4.2.1.2 | - | -
MNXR3464_i: (S)-malate:NAD+ oxidoreductase | H(+) + NADH(2-) + oxaloacetate <-> NAD(+) + (S)-malate | intracellular | 1.1.1.299, 1.1.1.37, 1.1.1.38 | CTR_3741 | -
MNXR60456_i: enzyme N6-(dihydrolipoyl)lysine:NAD+ oxidoreductase | H(+) + NADH(2-) + Enzyme N6-(lipoyl)lysine <-> dihydrolipoylprotein + NAD(+) | intracellular | 1.8.1.4 | CTR_5601 or CTR_0531 or CTR_0541 or CTR_3991 or CTR_3381 or CTR_2401 or CTR_2411 or CTR_2421 | -
MNXR15075_i: acetyl-CoA:enzyme N6-(dihydrolipoyl)lysine S-acetyltransferase | dihydrolipoylprotein + acetyl-CoA(4-) <-> CoA + [Dihydrolipoyllysine-residue acetyltransferase] S-acetyldihydrolipoyllysine | intracellular | 2.3.1.12 | CTR_2421 or CTR_2401 or CTR_2411 or CTR_5601 | -
MNXR4383_i: ATP:oxaloacetate carboxy-lyase (transphosphorylating;phosphoenolpyruvate-forming) | CO(2) + ADP + phosphoenolpyruvate <-> ATP + oxaloacetate | intracellular | 4.1.1.49 | CTR_7141 or MetaCyc_GJU4_751_MONOMER | -
MNXR1298_i: acetyl-CoA:oxaloacetate C-acetyltransferase (thioester-hydrolysing) | H2O + acetyl-CoA(4-) + oxaloacetate <-> H(+) + CoA + citrate | intracellular | 2.3.3.1, 2.3.3.3, 4.1.3.7 | - | -
MNXR443_i: citrate hydro-lyase (cis-aconitate-forming) | H2O + cis-aconitate(3-) <-> citrate | intracellular | 4.2.1.3, 4.2.1.4 | - | -

Genes: CTR_2401, CTR_2411, CTR_2421, CTR_5601, MetaCyc_GJU4_259_MONOMER, MetaCyc_GJU4_260_MONOMER, MetaCyc_GJU4_261_MONOMER, CTR_0531, CTR_0541, CTR_3991, CTR_3381, CTR_7141, MetaCyc_GJU4_751_MONOMER, CTR_8281, CTR_8291, CTR_3741, CTR_5941